One subsystem of AGORA2 Escherichia coli 10 0869, a genome-scale metabolic model of Escherichia coli 10 0869, version 2.01: 5 reactions and 3 genes.

1. GD1b synthase
   CMP-N-acetyl-beta-neuraminate(2-) + ganglioside GM1 <-> CMP + GD1b + H+  (cytosol)
   Genes: BC20_RS22430 or WP_000347215.1

2. GD2 synthase
   N-Acetyl-D-galactosaminyl-1,4-beta-N-acetylneuraminyl-2,3-alpha-D- galactosyl-1,4-beta-D-glucosylceramide + CMP-N-acetyl-beta-neuraminate(2-) <-> CMP + GD2 + H+  (cytosol)
   Genes: WP_000347215.1 or BC20_RS22430

3. GQ1 synthase
   CMP-N-acetyl-beta-neuraminate(2-) + GT1a <-> CMP + GQ1 + H+  (cytosol)
   Genes: WP_000347215.1 or BC20_RS22430

4. GT1b synthase
   CMP-N-acetyl-beta-neuraminate(2-) + N-acetylneuraminosyl-D-galactosyl-N-acetyl-D-galactosaminyl-(N-acetylneuraminosyl)-D-galactosyl-D-glucosylceramide dianion <-> CMP + GT1b + H+  (cytosol)
   Genes: WP_000347215.1 or BC20_RS22430

5. Sialidase, Cytosol (Neu2)
   GT1b + H2O -> N-acetylneuraminate + GD1b  (cytosol)
   Genes: WP_000871478.1

Subsystem: O-glycan degradation